Cardiolipin Biosynthesis CL(a-13:0/i-18:0/i-19:0/i-19:0) (SMP0047436, PW048342)

Organism: Homo sapiens
Category: Disease

Reactions and transport
1. NADH + Dihydroxyacetone phosphate + Hydrogen Ion => NAD + Glycerol 3-phosphate; catalysed by Glycerol-3-phosphate dehydrogenase [NAD(+)], cytoplasmic (GPD1)
2. Anteisotridecanoyl-CoA + Glycerol 3-phosphate => Coenzyme A + LPA(a-13:0/0:0); catalysed by Glycerol-3-phosphate acyltransferase 1, mitochondrial (GPAM)
3. Isooctadecanoyl-CoA + LPA(a-13:0/0:0) => Coenzyme A + PA(a-13:0/i-18:0); catalysed by 1-acyl-sn-glycerol-3-phosphate acyltransferase epsilon (AGPAT5)
4. Cytidine triphosphate + PA(a-13:0/i-18:0) => CDP-DG(a-13:0/i-18:0) + Pyrophosphate; catalysed by Phosphatidate cytidylyltransferase 2 (CDS2); EC 2.7.7.41
5. CDP-DG(a-13:0/i-18:0) + Glycerol 3-phosphate => Cytidine monophosphate + PGP(a-13:0/i-18:0); catalysed by CDP-diacylglycerol--glycerol-3-phosphate 3-phosphatidyltransferase, mitochondrial (PGS1); EC 2.7.8.5
6. Water + PGP(a-13:0/i-18:0) => PG(a-13:0/i-18:0) + Phosphate; catalysed by Phosphatidylglycerophosphatase and protein-tyrosine phosphatase 1 (PTPMT1)
7. PG(a-13:0/i-18:0) + CDP-DG(i-19:0/i-19:0) => Cytidine monophosphate + CL(a-13:0/i-18:0/i-19:0/i-19:0); catalysed by Cardiolipin synthase (CRLS1)

Linked pathways
Glycolysis via Dihydroxyacetone phosphate

Proteins
Phosphatidate cytidylyltransferase 2 (CDS2, O95674); Cardiolipin synthase (CRLS1, Q9UJA2); CDP-diacylglycerol--glycerol-3-phosphate 3-phosphatidyltransferase, mitochondrial (PGS1, Q32NB8); Glycerol-3-phosphate acyltransferase 1, mitochondrial (GPAM, Q9HCL2); Glycerol-3-phosphate dehydrogenase [NAD(+)], cytoplasmic (GPD1, P21695); Phosphatidylglycerophosphatase and protein-tyrosine phosphatase 1 (PTPMT1, Q8WUK0); 1-acyl-sn-glycerol-3-phosphate acyltransferase epsilon (AGPAT5, Q9NUQ2)

Metabolites
Anteisotridecanoyl-CoA; CDP-DG(a-13:0/i-18:0); CDP-DG(i-19:0/i-19:0); CL(a-13:0/i-18:0/i-19:0/i-19:0); Coenzyme A; Cytidine monophosphate; Cytidine triphosphate; Dihydroxyacetone phosphate; Glycerol 3-phosphate; Hydrogen Ion; Isooctadecanoyl-CoA; LPA(a-13:0/0:0); NAD; NADH; PA(a-13:0/i-18:0); PG(a-13:0/i-18:0); PGP(a-13:0/i-18:0); Phosphate; Pyrophosphate; Water

Summary
Cardiolipin (CL) is an important component of the inner mitochondrial membrane where it constitutes about 20% of the total lipid composition. It is essential for the optimal function of numerous enzymes that are involved in mitochondrial energy metabolism. (Wikipedia) Cardiolipin biosynthesis occurs mainly in the mitochondria, but there also exists an alternative synthesis route for CDP-diacylglycerol that takes place in the endoplasmic reticulum. This second route may supplement this pathway. All membrane-localized enzymes are coloured dark green in the image. First, dihydroxyacetone phosphate (or glycerone phosphate) from glycolysis is used by the cytosolic enzyme glycerol-3-phosphate dehydrogenase [NAD(+)] to synthesize sn-glycerol 3-phosphate. Second, the mitochondrial outer membrane enzyme glycerol-3-phosphate acyltransferase esterifies an acyl-group to the sn-1 position of sn-glycerol 3-phosphate to form 1-acyl-sn-glycerol 3-phosphate (lysophosphatidic acid or LPA). Third, the enzyme 1-acyl-sn-glycerol-3-phosphate acyltransferase converts LPA into phosphatidic acid (PA or 1,2-diacyl-sn-glycerol 3-phosphate) by esterifying an acyl-group to the sn-2 position of the glycerol backbone. PA is then transferred to the inner mitochondrial membrane to continue cardiolipin synthesis. Fourth, magnesium-dependent phosphatidate cytidylyltransferase catalyzes the conversion of PA into CDP-diacylglycerol. Fifth, CDP-diacylglycerol--glycerol-3-phosphate 3-phosphatidyltransferase synthesizes phosphatidylglycerophosphate (PGP). Sixth, phosphatidylglycerophosphatase and protein-tyrosine phosphatase dephosphorylates PGP to form phosphatidylglycerol (PG). Last, cardiolipin synthase catalyzes the synthesis of cardiolipin by transferring a phosphatidyl group from a second CDP-diacylglycerol to PG. It requires a divalent metal cation cofactor. Newly synthesized cardiolipins undergo remodeling, a process carried out by the enzyme tafazzin. A mutated tafazzin gene disrupts this post-synthetic remodeling and causes Barth syndrome (BTHS), an X-linked human disease (PMID: 16973164). BTHS patients seem to lack acyl specificity and consequently, many potential cardiolipin species can exist (PMID: 16226238).

References
PMID 16678169, PMID 21173190, PMID 22409430, PMID 18238778, PMID 16460752, PMID 24549054, PMID 7772607, PMID 14702039, PMID 17974005